Nitrogen metabolism in Escherichia coli KTE74
Subsystem of AGORA2 Escherichia coli KTE74, a genome-scale metabolic model of Escherichia coli KTE74, version 2.01. It holds 4 reactions and 4 genes.

1. NADH:hydroxylamine oxidoreductase (HAMNOR)
   H2O + NAD+ + Ammonium <-> 2 H+ + Hydroxylamine + NADH  (cytosol)
   Genes: WP_000458796.1 or A1UK_RS18525

2. nitric oxide dioxygenase (NODOx), EC 1.14.12.17
   NADH + 2 Nitric oxide + 2 O2 -> H+ + NAD+ + 2 Nitrate  (cytosol)
   Genes: 1182681.3.2928_88.peg

3. nitric oxide dioxygenase (NODOy), EC 1.14.12.17
   NADPH + 2 Nitric oxide + 2 O2 -> H+ + NADP+ + 2 Nitrate  (cytosol)
   Genes: 1182681.3.2928_88.peg

4. Ureidoglycolate hydrolase (UGLYCH), EC 3.5.3.19
   H2O + 2 H+ + (-)-Ureidoglycolate -> CO2 + glyoxylate + 2 Ammonium  (cytosol)
   Genes: A1UK_RS20430

Genes: WP_000458796.1, A1UK_RS18525, 1182681.3.2928_88.peg, A1UK_RS20430